Biosynthesis of cofactors - Bacillus stercoris (part 2 of 2)
KEGG pathway bstr01240
Organism: Bacillus stercoris (Prokaryotes > Bacteria > Bacilli > Bacillus)
Projected from a reference pathway through KEGG orthologs, so not all of it need apply to this organism.

Molybdenum cofactor biosynthesis, GTP => molybdenum cofactor (module M00880, complete in this genome)
2. (8S)-3',8-Cyclo-7,8-dihydroguanosine 5'-triphosphate => Precursor Z. (8S)-3',8-Cyclo-7,8-dihydroguanosine 5'-triphosphate + H2O <=> Precursor Z + Diphosphate (R11372, EC 4.6.1.17). Catalysed by cyclic pyranopterin monophosphate synthase: moaC (QI003_03315).
3. Precursor Z => Molybdopterin. Precursor Z + 2 Thiocarboxy-[sulfur-carrier protein] <=> Molybdopterin + 2 Sulfur-carrier protein (R09395, EC 2.8.1.12). Catalysed by molybdopterin synthase catalytic subunit: moaE (QI003_07735).
4. Molybdopterin => Adenylated molybdopterin. ATP + Molybdopterin <=> Diphosphate + Adenylated molybdopterin (R09726, EC 2.7.7.75). Catalysed by molybdopterin adenylyltransferase: moaB (QI003_17930).
5. Adenylated molybdopterin => Molybdoenzyme molybdenum cofactor. Adenylated molybdopterin + Molybdate <=> Molybdoenzyme molybdenum cofactor + AMP + H2O (R09735, EC 2.10.1.1). Catalysed by molybdopterin molybdotransferase: moeA (QI003_07725).

Adenine ribonucleotide biosynthesis, IMP => ADP,ATP (module M00049, complete in this genome)
1. IMP => N6-(1,2-Dicarboxyethyl)-AMP. GTP + IMP + L-Aspartate <=> GDP + Orthophosphate + N6-(1,2-Dicarboxyethyl)-AMP (R01135, EC 6.3.4.4). Catalysed by adenylosuccinate synthase: purA (QI003_23860).
2. N6-(1,2-Dicarboxyethyl)-AMP => AMP. N6-(1,2-Dicarboxyethyl)-AMP <=> Fumarate + AMP (R01083, EC 4.3.2.2). Catalysed by adenylosuccinate lyase: purB (QI003_03535).
3. AMP => ADP. ATP + AMP <=> 2 ADP (R00127, EC 2.7.4.3). Catalysed by adenylate kinase: adk (QI003_00830).
4. ADP => ATP. ATP + NDP <=> ADP + Nucleoside triphosphate (R00331, EC 2.7.4.6). Catalysed by nucleoside-diphosphate kinase: ndk.

Lipoic acid biosynthesis, animals and bacteria, octanoyl-ACP => dihydrolipoyl-H => dihydrolipoyl-E2 (module M00883, complete in this genome)
1. Octanoyl-[acp] => [Glycine cleavage system H]-N6-octanoyl-L-lysine. Octanoyl-[acp] + Glycine cleavage system H <=> [Glycine cleavage system H]-N6-octanoyl-L-lysine + Acyl-carrier protein (R12428, EC 2.3.1.181). Catalysed by lipoyl(octanoyl) transferase: lipM (QI003_15650).
2. [Glycine cleavage system H]-N6-octanoyl-L-lysine => Dihydrolipoylprotein. [Glycine cleavage system H]-N6-octanoyl-L-lysine + [Fe-S] cluster scaffold protein carrying a [4Fe-4S]2+ cluster + 2 S-Adenosyl-L-methionine + 2 Reduced [2Fe-2S] ferredoxin + 8 H+ <=> Dihydrolipoylprotein + [Fe-S] cluster scaffold protein + 2 Hydrogen sulfide + 4 Fe2+ + 2 L-Methionine + 2 5'-Deoxyadenosine + 2 Oxidized [2Fe-2S] ferredoxin (R12424, EC 2.8.1.8). Catalysed by lipoyl synthase: lipA (QI003_19530).
3. Dihydrolipoylprotein => Enzyme N6-(dihydrolipoyl)lysine. Dihydrolipoylprotein + Lipoyl-carrier protein E2 <=> Glycine cleavage system H + Enzyme N6-(dihydrolipoyl)lysine (R12432, EC 2.3.1.204). Catalysed by lipoyl-[GcvH]:protein N-lipoyltransferase: ywfL (QI003_22325).

Heme biosynthesis, plants and bacteria, glutamate => heme (module M00121, partly present)
1. L-Glutamate => L-Glutamyl-tRNA(Glu). tRNA(Glu) + L-Glutamate + ATP <=> L-Glutamyl-tRNA(Glu) + Diphosphate + AMP (R05578, EC 6.1.1.24). Catalysed by nondiscriminating glutamyl-tRNA synthetase: gltX (QI003_00605).
2. L-Glutamyl-tRNA(Glu) => (S)-4-Amino-5-oxopentanoate. Reaction R04109 (hemA), as in step 1 of module M00926.
3. (S)-4-Amino-5-oxopentanoate => 5-Aminolevulinate. Reaction R02272 (gsaB, hemL), as in step 2 of module M00926.
4. 5-Aminolevulinate => Porphobilinogen. Reaction R00036 (hemB), as in step 3 of module M00926.
5. Porphobilinogen => Hydroxymethylbilane. Reaction R00084 (hemC), as in step 4 of module M00926.
6. Hydroxymethylbilane => Uroporphyrinogen III. Reaction R03165 (yjjA, hemD, cobA), as in step 5 of module M00926.
7. Uroporphyrinogen III => Coproporphyrinogen III. Reaction R03197 (hemE), as in step 6 of module M00926.
8. Coproporphyrinogen III => Protoporphyrinogen IX. Coproporphyrinogen III + 2 S-Adenosyl-L-methionine <=> Protoporphyrinogen IX + 2 CO2 + 2 L-Methionine + 2 5'-Deoxyadenosine (R06895, EC 1.3.98.3). Catalysed by oxygen-independent coproporphyrinogen III oxidase: hemZ (QI003_05355), hemW (QI003_16140).
9. Protoporphyrinogen IX => Protoporphyrin. Protoporphyrinogen IX + 3 Oxygen <=> Protoporphyrin + 3 Hydrogen peroxide (R03222, EC 1.3.3.4). Catalysed by protoporphyrinogen/coproporphyrinogen III oxidase: hemY.
10. Protoporphyrin => Heme. Protoporphyrin + Fe2+ <=> Heme + 2 H+ (R00310, EC 4.98.1.1). Catalysed by protoporphyrin/coproporphyrin ferrochelatase: hemH.

Pimeloyl-ACP biosynthesis, BioC-BioH pathway, malonyl-ACP => pimeloyl-ACP (module M00572, partly present)
1. Malonyl-[acyl-carrier protein] => Malonyl-[acp] methyl ester. Reaction R09543. No gene is listed for this step.
2. Malonyl-[acp] methyl ester => 3-Ketoglutaryl-[acp] methyl ester. Malonyl-[acp] methyl ester + Malonyl-[acyl-carrier protein] <=> 3-Ketoglutaryl-[acp] methyl ester + CO2 + Acyl-carrier protein (R10115, EC 2.3.1.179). Catalysed by 3-oxoacyl-[acyl-carrier-protein] synthase II: fabF (QI003_06115).
3. 3-Ketoglutaryl-[acp] methyl ester => 3-Hydroxyglutaryl-[acp] methyl ester. 3-Ketoglutaryl-[acp] methyl ester + NADPH + H+ <=> 3-Hydroxyglutaryl-[acp] methyl ester + NADP+ (R10116, EC 1.1.1.100). Catalysed by 3-oxoacyl-[acyl-carrier protein] reductase: yjdA (QI003_06460), fabG (QI003_08555), efpI (QI003_09035), fabG (QI003_11980), efpI (QI003_12460), ytkK (QI003_17910), QI003_19925, yvaG (QI003_20285).
4. 3-Hydroxyglutaryl-[acp] methyl ester => Enoylglutaryl-[acp] methyl ester. 3-Hydroxyglutaryl-[acp] methyl ester <=> Enoylglutaryl-[acp] methyl ester + H2O (R10117, EC 4.2.1.59). Catalysed by 3-hydroxyacyl-[acyl-carrier-protein] dehydratase: fabZ (QI003_21670).
5. Enoylglutaryl-[acp] methyl ester => Glutaryl-[acp] methyl ester. Enoylglutaryl-[acp] methyl ester + NADPH + H+ <=> Glutaryl-[acp] methyl ester + NADP+ (R10118, EC 1.3.1.10). Catalysed by enoyl-[acyl-carrier protein] reductase I: fabI (QI003_06315).
6. Glutaryl-[acp] methyl ester => 3-Ketopimeloyl-[acp] methyl ester. Glutaryl-[acp] methyl ester + Malonyl-[acyl-carrier protein] <=> 3-Ketopimeloyl-[acp] methyl ester + CO2 + Acyl-carrier protein (R10119, EC 2.3.1.179). Catalysed by 3-oxoacyl-[acyl-carrier-protein] synthase II: fabF.
7. 3-Ketopimeloyl-[acp] methyl ester => 3-Hydroxypimeloyl-[acp] methyl ester. 3-Ketopimeloyl-[acp] methyl ester + NADPH + H+ <=> 3-Hydroxypimeloyl-[acp] methyl ester + NADP+ (R10120, EC 1.1.1.100). Catalysed by 3-oxoacyl-[acyl-carrier protein] reductase: yjdA, fabG, efpI, ytkK, QI003_19925, yvaG.
8. 3-Hydroxypimeloyl-[acp] methyl ester => Enoylpimeloyl-[acp] methyl ester. 3-Hydroxypimeloyl-[acp] methyl ester <=> Enoylpimeloyl-[acp] methyl ester + H2O (R10121, EC 4.2.1.59). Catalysed by 3-hydroxyacyl-[acyl-carrier-protein] dehydratase: fabZ.
9. Enoylpimeloyl-[acp] methyl ester => Pimeloyl-[acyl-carrier protein] methyl ester. Enoylpimeloyl-[acp] methyl ester + NADPH + H+ <=> Pimeloyl-[acyl-carrier protein] methyl ester + NADP+ (R10122, EC 1.3.1.10). Catalysed by enoyl-[acyl-carrier protein] reductase I: fabI.
10. Pimeloyl-[acyl-carrier protein] methyl ester => Pimeloyl-[acyl-carrier protein]. Reaction R09725. No gene is listed for this step.

De novo pyrimidine biosynthesis, glutamine (+ PRPP) => UMP (module M00051, partly present)
1. L-Glutamine => Carbamoyl phosphate. 2 ATP + L-Glutamine + HCO3- + H2O <=> 2 ADP + Orthophosphate + L-Glutamate + Carbamoyl phosphate (R00575, EC 6.3.5.5). Catalysed by carbamoyl-phosphate synthase large subunit: carB (QI003_06065), carB (QI003_08360); carbamoyl-phosphate synthase small subunit: carA (QI003_06060), pyrAA (QI003_08355).
2. Carbamoyl phosphate => N-Carbamoyl-L-aspartate. Carbamoyl phosphate + L-Aspartate <=> Orthophosphate + N-Carbamoyl-L-aspartate (R01397, EC 2.1.3.2). Catalysed by aspartate carbamoyltransferase catalytic subunit: pyrB (QI003_08345).
3. N-Carbamoyl-L-aspartate => (S)-Dihydroorotate. (S)-Dihydroorotate + H2O <=> N-Carbamoyl-L-aspartate (R01993, EC 3.5.2.3). Catalysed by dihydroorotase: pyrC (QI003_08350).
4. (S)-Dihydroorotate => Orotate. (S)-Dihydroorotate + NAD+ <=> Orotate + H+ + NADH (R01869, EC 1.3.1.14). Catalysed by dihydroorotate dehydrogenase electron transfer subunit: pyrK (QI003_08365); dihydroorotate dehydrogenase (NAD+) catalytic subunit: pyrD (QI003_08370).
5. Orotate + 5-Phospho-alpha-D-ribose 1-diphosphate => Orotidine 5'-phosphate. Orotidine 5'-phosphate + Diphosphate <=> Orotate + 5-Phospho-alpha-D-ribose 1-diphosphate (R01870, EC 2.4.2.10). Catalysed by orotate phosphoribosyltransferase: pyrE (QI003_08380).
6. Orotidine 5'-phosphate => UMP. Orotidine 5'-phosphate <=> UMP + CO2 (R00965, EC 4.1.1.23). Catalysed by orotidine-5'-phosphate decarboxylase: pyrF (QI003_08375).

C1-unit interconversion, prokaryotes (module M00140, partly present)
1. Tetrahydrofolate => 5,10-Methylenetetrahydrofolate. 5,10-Methylenetetrahydrofolate + Glycine + H2O <=> Tetrahydrofolate + L-Serine (R00945, EC 2.1.2.1). Catalysed by glycine hydroxymethyltransferase: glyA (QI003_21945).
2. 5,10-Methylenetetrahydrofolate <=> 5,10-Methenyltetrahydrofolate. 5,10-Methylenetetrahydrofolate + NADP+ <=> 5,10-Methenyltetrahydrofolate + NADPH (R01220, EC 1.5.1.5). Catalysed by methylenetetrahydrofolate dehydrogenase (NADP+) / methenyltetrahydrofolate cyclohydrolase: folD (QI003_15540).
3. 5,10-Methenyltetrahydrofolate <=> 10-Formyltetrahydrofolate. 5,10-Methenyltetrahydrofolate + H2O <=> 10-Formyltetrahydrofolate + H+ (R01655, EC 3.5.4.9). Catalysed by methylenetetrahydrofolate dehydrogenase (NADP+) / methenyltetrahydrofolate cyclohydrolase: folD.
4. 10-Formyltetrahydrofolate => Tetrahydrofolate. Reaction R00943. No gene is listed for this step.

Further reactions
4-Hydroxy-3-polyprenylbenzoate => 2-Polyprenylphenol. 2-Polyprenylphenol + CO2 <=> 4-Hydroxy-3-polyprenylbenzoate (R04985, EC 4.1.1.98). Catalysed by flavin prenyltransferase: ubiX (QI003_02065).
2-Methoxy-6-all-trans-polyprenyl-1,4-benzoquinol => 5-Methoxy-2-methyl-3-(all-trans-polyprenyl)benzene-1,4-diol. S-Adenosyl-L-methionine + 2-Methoxy-6-all-trans-polyprenyl-1,4-benzoquinol <=> S-Adenosyl-L-homocysteine + 5-Methoxy-2-methyl-3-(all-trans-polyprenyl)benzene-1,4-diol (R09737, EC 2.1.1.201). Catalysed by demethylmenaquinone methyltransferase / 2-methoxy-6-polyprenyl-1,4-benzoquinol methylase: menG.
Cob(II)yrinate a,c diamide => Adenosyl cobyrinate a,c diamide. 2 ATP + 2 Cob(II)yrinate a,c diamide + [Reduced NADPH---hemoprotein reductase] <=> 2 Triphosphate + 2 Adenosyl cobyrinate a,c diamide + [Oxidized NADPH---hemoprotein reductase] (R12184, EC 2.5.1.17). Catalysed by cob(I)alamin adenosyltransferase: yvqK (QI003_20050).
D-Fructose 6-phosphate => D-Mannose 6-phosphate. D-Mannose 6-phosphate <=> D-Fructose 6-phosphate (R00772, EC 5.3.1.8). Catalysed by mannose-6-phosphate isomerase: manA (QI003_03235), manA (QI003_06480), manA (QI003_21340).
D-Glucose 1-phosphate => UDP-glucose. UTP + D-Glucose 1-phosphate <=> Diphosphate + UDP-glucose (R00289, EC 2.7.7.9). Catalysed by UTP--glucose-1-phosphate uridylyltransferase: galU (QI003_09835), galU (QI003_13260), ytdA (QI003_18635), galU (QI003_21290).
UDP-glucose => UDP-glucuronate. UDP-glucose + H2O + 2 NAD+ <=> UDP-glucuronate + 2 NADH + 2 H+ (R00286, EC 1.1.1.22). Catalysed by UDPglucose 6-dehydrogenase: ytcA (QI003_18640), tuaD (QI003_21245), uglF (QI003_21580).
2-Oxo-3-hydroxy-4-phosphobutanoate <=> O-Phospho-4-hydroxy-L-threonine. O-Phospho-4-hydroxy-L-threonine + 2-Oxoglutarate <=> 2-Oxo-3-hydroxy-4-phosphobutanoate + L-Glutamate (R05085, EC 2.6.1.52). Catalysed by phosphoserine aminotransferase: serC (QI003_05465).
Thiamin monophosphate => Thiamine. Thiamin monophosphate + H2O <=> Thiamine + Orthophosphate (R02135, EC 3.1.3.1). Catalysed by alkaline phosphatase: phoB, QI003_03715, phoA.
Thiamine => Thiamin diphosphate. ATP + Thiamine <=> AMP + Thiamin diphosphate (R00619, EC 2.7.6.2). Catalysed by thiamine pyrophosphokinase: QI003_08500, QI003_11925.
Pimelate => Pimeloyl-CoA. ATP + Pimelate + CoA <=> AMP + Diphosphate + Pimeloyl-CoA (R03209, EC 6.2.1.14). Catalysed by 6-carboxyhexanoate--CoA ligase: bioW (QI003_18320).
Phosphoenolpyruvate => (2R)-O-Phospho-3-sulfolactate. (2R)-O-Phospho-3-sulfolactate <=> Sulfite + Phosphoenolpyruvate (R07476, EC 4.4.1.19). Catalysed by phosphosulfolactate synthase: slpS (QI003_05905).
(2R)-O-Phospho-3-sulfolactate => (2R)-3-Sulfolactate. (2R)-O-Phospho-3-sulfolactate + H2O <=> (2R)-3-Sulfolactate + Orthophosphate (R05789, EC 3.1.3.71). Catalysed by 2-phosphosulfolactate phosphatase: slpH (QI003_05900).
Long-chain acyl-[acyl-carrier protein] => Pimeloyl-[acyl-carrier protein]. Long-chain acyl-[acyl-carrier protein] + 2 Reduced flavodoxin + 3 Oxygen <=> Pimeloyl-[acyl-carrier protein] + n-Alkanal + 2 Oxidized flavodoxin + 3 H2O (R10123, EC 1.14.14.46). Catalysed by pimeloyl-[acyl-carrier protein] synthase: bioI (QI003_18295).
3-Aminopropanal => beta-Alanine. 3-Aminopropanal + NAD+ + H2O <=> beta-Alanine + NADH + H+ (R00904, EC 1.2.1.3). Catalysed by aldehyde dehydrogenase (NAD+): dhaS (QI003_10450), dhaS (QI003_13880), ywdH (QI003_22485), aldY (QI003_22945), aldX (QI003_23500).
8-Amino-7-(carboxyamino)nonanoate => Dethiobiotin. 8-Amino-7-(carboxyamino)nonanoate + ATP <=> Dethiobiotin + ADP + Orthophosphate (R12934, EC 6.3.3.3). Catalysed by dethiobiotin synthetase: bioD.
[Lipoyl-carrier protein E2]-N6-octanoyl-L-lysine => Enzyme N6-(dihydrolipoyl)lysine. [Lipoyl-carrier protein E2]-N6-octanoyl-L-lysine + [Fe-S] cluster scaffold protein carrying a [4Fe-4S]2+ cluster + 2 S-Adenosyl-L-methionine + 2 Reduced [2Fe-2S] ferredoxin + 8 H+ <=> Enzyme N6-(dihydrolipoyl)lysine + [Fe-S] cluster scaffold protein + 2 Hydrogen sulfide + 4 Fe2+ + 2 L-Methionine + 2 5'-Deoxyadenosine + 2 Oxidized [2Fe-2S] ferredoxin (R12423, EC 2.8.1.8). Catalysed by lipoyl synthase: lipA.
D-Ribose 5-phosphate + D-Glyceraldehyde 3-phosphate + L-Glutamine => Pyridoxal phosphate. D-Ribose 5-phosphate + D-Glyceraldehyde 3-phosphate + L-Glutamine <=> Pyridoxal phosphate + L-Glutamate + 3 H2O + Orthophosphate (R10089, EC 4.3.3.6). Catalysed by pyridoxal 5'-phosphate synthase pdxS subunit: pdxS (QI003_00080); pyridoxal 5'-phosphate synthase pdxT subunit: pdxT (QI003_00085).
4-Amino-4-deoxychorismate => 4-Aminobenzoate. 4-Amino-4-deoxychorismate <=> 4-Aminobenzoate + Pyruvate (R05553, EC 4.1.3.38). Catalysed by 4-amino-4-deoxychorismate lyase: pabC (QI003_00450).
Phylloquinone => Phylloquinol. Phylloquinone + NADH + H+ <=> Phylloquinol + NAD+ (R03816, EC 1.6.5.2). Catalysed by NAD(P)H dehydrogenase (quinone): yhcB (QI003_04945).
Heme => Heme O. Heme + H2O + trans,trans-Farnesyl diphosphate <=> Heme O + Diphosphate (R07411, EC 2.5.1.141). Catalysed by heme o synthase: cyoE (QI003_08035).
Heme O => Heme A. Heme O + H2O + 2 Acceptor <=> Heme A + 2 Reduced acceptor (R07412, EC 1.17.99.9). Catalysed by heme a synthase: ctaA (QI003_08030).
GTP => 7,8-Dihydroneopterin 3'-triphosphate. GTP + H2O <=> 7,8-Dihydroneopterin 3'-triphosphate + Formate (R00424, EC 3.5.4.16). Catalysed by GTP cyclohydrolase IA: folE; GTP cyclohydrolase IB: folE2.
7,8-Dihydroneopterin 3'-triphosphate => 6-Pyruvoyltetrahydropterin. 7,8-Dihydroneopterin 3'-triphosphate <=> 6-Pyruvoyltetrahydropterin + Triphosphate (R04286, EC 4.2.3.12). Catalysed by 6-pyruvoyltetrahydropterin/6-carboxytetrahydropterin synthase: queD (QI003_07410).
4-Methyl-5-(2-phosphooxyethyl)thiazole + 4-Amino-5-hydroxymethyl-2-methylpyrimidine diphosphate => Thiamin monophosphate. 4-Amino-5-hydroxymethyl-2-methylpyrimidine diphosphate + 4-Methyl-5-(2-phosphooxyethyl)thiazole <=> Diphosphate + Thiamin monophosphate (R03223, EC 2.5.1.3). Catalysed by thiamine-phosphate pyrophosphorylase: thiE.
Menaquinone => Menaquinol. Menaquinone + H+ + NADH <=> Menaquinol + NAD+ (R02964, EC 1.6.5.2). Catalysed by NAD(P)H dehydrogenase (quinone): yhcB.
NAD+ => NADP+. ATP + NAD+ <=> ADP + NADP+ (R00104, EC 2.7.1.23). Catalysed by NAD+ kinase: ppnKA (QI003_06260), ppnKB (QI003_17975).
Dihydrofolate <=> Folate. Dihydrofolate + NAD+ <=> Folate + NADH + H+ (R02235, EC 1.5.1.3). Catalysed by dihydrofolate reductase: dfrA.
Folate => Tetrahydrofolate. Tetrahydrofolate + 2 NAD+ <=> Folate + 2 NADH + 2 H+ (R00937, EC 1.5.1.3). Catalysed by dihydrofolate reductase: dfrA.
Tetrahydrofolate <=> THF-L-glutamate. ATP + Tetrahydrofolate + L-Glutamate <=> ADP + Orthophosphate + THF-L-glutamate (R00942, EC 6.3.2.17). Catalysed by dihydrofolate synthase / folylpolyglutamate synthase: folC.
Folate => Tetrahydrofolate. Tetrahydrofolate + 2 NADP+ <=> Folate + 2 NADPH + 2 H+ (R00940, EC 1.5.1.3). Catalysed by dihydrofolate reductase: dfrA.
Dihydrofolate <=> Folate. Dihydrofolate + NADP+ <=> Folate + NADPH + H+ (R02236, EC 1.5.1.3). Catalysed by dihydrofolate reductase: dfrA.
Thiamine => 5-(2-Hydroxyethyl)-4-methylthiazole + 4-Amino-5-hydroxymethyl-2-methylpyrimidine. Thiamine + H2O <=> 4-Amino-5-hydroxymethyl-2-methylpyrimidine + 5-(2-Hydroxyethyl)-4-methylthiazole + H+ (R02133, EC 3.5.99.2). Catalysed by thiaminase (transcriptional activator TenA): tenA (QI003_06280).
4-Amino-5-hydroxymethyl-2-methylpyrimidine => 4-Amino-2-methyl-5-(phosphooxymethyl)pyrimidine. ATP + 4-Amino-5-hydroxymethyl-2-methylpyrimidine <=> ADP + 4-Amino-2-methyl-5-(phosphooxymethyl)pyrimidine (R03471, EC 2.7.1.49). Catalysed by hydroxymethylpyrimidine/phosphomethylpyrimidine kinase: thiD.
5-(2-Hydroxyethyl)-4-methylthiazole => 4-Methyl-5-(2-phosphooxyethyl)thiazole. ATP + 5-(2-Hydroxyethyl)-4-methylthiazole <=> ADP + 4-Methyl-5-(2-phosphooxyethyl)thiazole (R04448, EC 2.7.1.50). Catalysed by hydroxyethylthiazole kinase: thiM (QI003_22645).
Enzyme N6-(dihydrolipoyl)lysine <=> Enzyme N6-(lipoyl)lysine. Enzyme N6-(dihydrolipoyl)lysine + NAD+ <=> Enzyme N6-(lipoyl)lysine + NADH + H+ (R07618, EC 1.8.1.4). Catalysed by dihydrolipoyl dehydrogenase: acoL (QI003_04405), lpdA (QI003_07895), lpdA (QI003_15405).
Pyridoxal <=> Pyridoxal phosphate. ATP + Pyridoxal <=> ADP + Pyridoxal phosphate (R00174, EC 2.7.1.35). Catalysed by pyridoxine kinase: pdxK (QI003_22500).
L-Methionine => S-Adenosyl-L-methionine. Orthophosphate + Diphosphate + S-Adenosyl-L-methionine <=> ATP + L-Methionine + H2O (R00177, EC 2.5.1.6). Catalysed by S-adenosylmethionine synthetase: metK (QI003_18485).
Nicotinate => Nicotinate D-ribonucleotide. Nicotinate D-ribonucleotide + Diphosphate + ADP + Orthophosphate <=> Nicotinate + 5-Phospho-alpha-D-ribose 1-diphosphate + ATP + H2O + H+ (R01724, EC 6.3.4.21). Catalysed by nicotinate phosphoribosyltransferase: pncB (QI003_19245).
Cob(I)alamin => Cobamide coenzyme. ATP + Cob(I)alamin <=> Triphosphate + Cobamide coenzyme (R01492, EC 2.5.1.17). Catalysed by cob(I)alamin adenosyltransferase: yvqK.
Pyridoxine <=> Pyridoxine phosphate. ATP + Pyridoxine <=> ADP + Pyridoxine phosphate (R01909, EC 2.7.1.35). Catalysed by pyridoxine kinase: pdxK.
L-Cysteine => [Enzyme]-S-sulfanylcysteine. [Enzyme]-cysteine + L-Cysteine <=> [Enzyme]-S-sulfanylcysteine + L-Alanine (R07460, EC 2.8.1.7). Catalysed by cysteine desulfurase: iscSA (QI003_16910), nifS (QI003_17105), iscSB (QI003_18000).
Octanoic acid => [Lipoyl-carrier protein E2]-N6-octanoyl-L-lysine. ATP + Octanoic acid + Lipoyl-carrier protein E2 <=> [Lipoyl-carrier protein E2]-N6-octanoyl-L-lysine + AMP + Diphosphate (R12429, EC 6.3.1.20). Catalysed by lipoate---protein ligase: lplJ (QI003_05580).
7,8-Dihydrobiopterin => Tetrahydrobiopterin. Tetrahydrobiopterin + NADP+ <=> 7,8-Dihydrobiopterin + NADPH + H+ (R11765, EC 1.5.1.3). Catalysed by dihydrofolate reductase: dfrA.
THF-polyglutamate <=> THF-polyglutamate. ATP + THF-polyglutamate(n) + L-Glutamate <=> ADP + Orthophosphate + THF-polyglutamate(n+1) (R04241, EC 6.3.2.17). Catalysed by dihydrofolate synthase / folylpolyglutamate synthase: folC.

Modules complete in this genome
Riboflavin biosynthesis, plants and bacteria, GTP => riboflavin/FMN/FAD (M00125)
Tetrahydrofolate biosynthesis, GTP => THF (M00126)
Adenine ribonucleotide biosynthesis, IMP => ADP,ATP (M00049)
Pyrimidine ribonucleotide biosynthesis, UMP => UDP/UTP,CDP/CTP (M00052)
NAD biosynthesis, aspartate => quinolinate => NAD (M00115)
Menaquinone biosynthesis, chorismate (+ polyprenyl-PP) => menaquinol (M00116)
Pantothenate biosynthesis, valine/L-aspartate => pantothenate (M00119)
Coenzyme A biosynthesis, pantothenate => CoA (M00120)
Biotin biosynthesis, pimeloyl-ACP/CoA => biotin (M00123)
Biotin biosynthesis, BioI pathway, long-chain-acyl-ACP => pimeloyl-ACP => biotin (M00573)
Biotin biosynthesis, BioW pathway, pimelate => pimeloyl-CoA => biotin (M00577)
Siroheme biosynthesis, glutamyl-tRNA => siroheme (M00846)
Lipoic acid biosynthesis, animals and bacteria, octanoyl-ACP => dihydrolipoyl-H => dihydrolipoyl-E2 (M00883)
Molybdenum cofactor biosynthesis, GTP => molybdenum cofactor (M00880)
Heme biosynthesis, bacteria, glutamyl-tRNA => coproporphyrin III => heme (M00926)
Pyridoxal phosphate biosynthesis, R5P + glyceraldehyde-3P + glutamine => pyridoxal-P (M00916)
Thiamine biosynthesis, prokaryotes, AIR (+ DXP/glycine) => TMP/TPP (M00895)
